Glycolysis / Gluconeogenesis in Porphyromonas sp. HMSC077F02
Subsystem of 1739529.0 (lanl/friendlyNets), a genome-scale metabolic model of Porphyromonas sp. HMSC077F02. It holds 10 reactions and 10 genes.
The model file names no subsystems; reactions are grouped by the subsystem or pathway that their identifiers have in BiGG, VMH, KEGG or MetaCyc, so a group may be only a fragment of its pathway.

- Oxaloacetate + ATP => CO2 + Phosphoenolpyruvate + ADP in the cytosol. ATP:oxaloacetate carboxy-lyase (transphosphorylating;phosphoenolpyruvate-forming) (EC 4.1.1.49), encoded by WP_070707275.1.
- 2-Phospho-D-glycerate <=> H2O + Phosphoenolpyruvate in the cytosol. 2-phospho-D-glycerate hydro-lyase (phosphoenolpyruvate-forming) (EC 4.2.1.11), encoded by WP_070706837.1.
- ATP + Pyruvate => ADP + Phosphoenolpyruvate + H+ in the cytosol. ATP:pyruvate 2-O-phosphotransferase (EC 2.7.1.40), encoded by WP_070707006.1.
- Glyceraldehyde3-phosphate + NAD + Phosphate <=> 1,3-Bisphospho-D-glycerate + NADH + H+ in the cytosol. D-Glyceraldehyde-3-phosphate:NAD+ oxidoreductase(phosphorylating) (EC 1.2.1.12, 1.2.1.59), encoded by WP_021903148.1.
- 3-Phosphoglycerate + ATP <=> ADP + 1,3-Bisphospho-D-glycerate in the cytosol. ATP:3-phospho-D-glycerate 1-phosphotransferase (EC 2.7.2.3), encoded by WP_070707122.1.
- beta-D-Glucose 6-phosphate <=> D-fructose-6-phosphate in the cytosol. beta-D-Glucose 6-phosphate ketol-isomerase (EC 5.3.1.9), encoded by WP_070706874.1.
- Glyceraldehyde3-phosphate <=> Glycerone-phosphate in the cytosol. D-glyceraldehyde-3-phosphate aldose-ketose-isomerase (EC 5.3.1.1), encoded by WP_070707245.1.
- 2-Phospho-D-glycerate <=> 3-Phosphoglycerate in the cytosol. 2-Phospho-D-glycerate 2,3-phosphomutase (EC 5.4.2.1, 5.4.2.11, 5.4.2.12), encoded by WP_070707762.1.
- Glucose-1-phosphate <=> D-glucose-6-phosphate in the cytosol. alpha-D-Glucose 1-phosphate 1,6-phosphomutase (EC 5.4.2.2, 5.4.2.5), encoded by WP_070707222.1.
- D-Glucose <=> beta-D-Glucose in the cytosol. D-glucose 1-epimerase (EC 5.1.3.3), encoded by WP_083317522.1.